One subsystem of AGORA 1.03 Ochrobactrum intermedium LMG 3301, a genome-scale metabolic model of Ochrobactrum intermedium LMG 3301: 172 reactions and 214 genes (part 2 of 2).

79. Glycyl-L-methionine transport via ABC system
   ATP [cytosol] + Glycyl-L-methionine [extracellular space] + H2O [cytosol] -> ADP [cytosol] + Glycyl-L-methionine [cytosol] + H+ [cytosol] + phosphate [cytosol]
   Genes: (g.2725.peg.3854 or g.2725.peg.2188 or g.2725.peg.3702 or g.2725.peg.2190) or (g.2725.peg.2288 or g.2725.peg.2256 or g.2725.peg.506) or (g.2725.peg.2122 or g.2725.peg.3953 or g.2725.peg.2161 or g.2725.peg.3314 or g.2725.peg.3030) or (g.2725.peg.3553 or g.2725.peg.3523 or g.2725.peg.2226 or g.2725.peg.2281 or g.2725.peg.905 or g.2725.peg.1053 or g.2725.peg.2748 or g.2725.peg.3501 or g.2725.peg.3871 or g.2725.peg.3273 or g.2725.peg.3707 or g.2725.peg.3008 or g.2725.peg.3875 or g.2725.peg.595 or g.2725.peg.3116 or g.2725.peg.2918) or (g.2725.peg.3089 or g.2725.peg.2864 or g.2725.peg.3309 or g.2725.peg.2125 or g.2725.peg.2255 or g.2725.peg.2127)

80. Glycyl-L-phenylalanine transport via ABC system
   ATP [cytosol] + Glycylphenylalanine [extracellular space] + H2O [cytosol] -> ADP [cytosol] + Glycylphenylalanine [cytosol] + H+ [cytosol] + phosphate [cytosol]
   Genes: (g.2725.peg.2188 or g.2725.peg.2190 or g.2725.peg.3702 or g.2725.peg.3854) or (g.2725.peg.2288 or g.2725.peg.2256 or g.2725.peg.506) or (g.2725.peg.3314 or g.2725.peg.3030 or g.2725.peg.2161 or g.2725.peg.3953 or g.2725.peg.2122) or (g.2725.peg.3875 or g.2725.peg.3707 or g.2725.peg.3008 or g.2725.peg.595 or g.2725.peg.3116 or g.2725.peg.2918 or g.2725.peg.3553 or g.2725.peg.3523 or g.2725.peg.2226 or g.2725.peg.2281 or g.2725.peg.905 or g.2725.peg.1053 or g.2725.peg.2748 or g.2725.peg.3273 or g.2725.peg.3501 or g.2725.peg.3871) or (g.2725.peg.3089 or g.2725.peg.2864 or g.2725.peg.2125 or g.2725.peg.3309 or g.2725.peg.2127 or g.2725.peg.2255)

81. Glycyl-L-proline transport via ABC system
   ATP [cytosol] + Glycylproline [extracellular space] + H2O [cytosol] -> ADP [cytosol] + Glycylproline [cytosol] + H+ [cytosol] + phosphate [cytosol]
   Genes: (g.2725.peg.3702 or g.2725.peg.2190 or g.2725.peg.2188 or g.2725.peg.3854) or (g.2725.peg.506 or g.2725.peg.2256 or g.2725.peg.2288) or (g.2725.peg.3030 or g.2725.peg.3314 or g.2725.peg.2161 or g.2725.peg.3953 or g.2725.peg.2122) or (g.2725.peg.2918 or g.2725.peg.595 or g.2725.peg.3116 or g.2725.peg.3008 or g.2725.peg.3707 or g.2725.peg.3875 or g.2725.peg.2748 or g.2725.peg.3871 or g.2725.peg.3501 or g.2725.peg.3273 or g.2725.peg.905 or g.2725.peg.1053 or g.2725.peg.2226 or g.2725.peg.2281 or g.2725.peg.3553 or g.2725.peg.3523) or (g.2725.peg.2125 or g.2725.peg.3309 or g.2725.peg.2127 or g.2725.peg.2255 or g.2725.peg.3089 or g.2725.peg.2864)

82. Glycyl-L-tyrosine transport via ABC system
   ATP [cytosol] + Glycyl-L-tyrosine [extracellular space] + H2O [cytosol] -> ADP [cytosol] + Glycyl-L-tyrosine [cytosol] + H+ [cytosol] + phosphate [cytosol]
   Genes: (g.2725.peg.2188 or g.2725.peg.3702 or g.2725.peg.2190 or g.2725.peg.3854) or (g.2725.peg.2256 or g.2725.peg.506 or g.2725.peg.2288) or (g.2725.peg.2161 or g.2725.peg.3314 or g.2725.peg.3030 or g.2725.peg.2122 or g.2725.peg.3953) or (g.2725.peg.3553 or g.2725.peg.3523 or g.2725.peg.2226 or g.2725.peg.2281 or g.2725.peg.905 or g.2725.peg.1053 or g.2725.peg.2748 or g.2725.peg.3871 or g.2725.peg.3501 or g.2725.peg.3273 or g.2725.peg.3707 or g.2725.peg.3008 or g.2725.peg.3875 or g.2725.peg.595 or g.2725.peg.3116 or g.2725.peg.2918) or (g.2725.peg.3309 or g.2725.peg.2125 or g.2725.peg.2255 or g.2725.peg.2127 or g.2725.peg.3089 or g.2725.peg.2864)

83. Glycine Reversible Transport via Proton Symport
   Glycine [extracellular space] + H+ [extracellular space] <-> Glycine [cytosol] + H+ [cytosol]
   Genes: g.2725.peg.3752 or g.2725.peg.3716

84. glutathione transport
   Reduced glutathione [extracellular space] -> Reduced glutathione [cytosol]

85. guanine transport in via proton symport reversible
   Guanine [extracellular space] + H+ [extracellular space] <-> Guanine [cytosol] + H+ [cytosol]

86. H2O Transport via Diffusion
   H2O [extracellular space] <-> H2O [cytosol]
   Genes: unknown gene

87. h2s transport (diffusion)
   Hydrogen sulfide [extracellular space] <-> Hydrogen sulfide [cytosol]

88. Heme transport via ABC system, EC 3.6.3.41
   ATP [cytosol] + H2O [cytosol] + Protoheme [extracellular space] -> ADP [cytosol] + H+ [cytosol] + Protoheme [cytosol] + phosphate [cytosol]

89. hexanesulfonate transport via ABC system
   ATP [cytosol] + H2O [cytosol] + hexanesulfonate [extracellular space] -> ADP [cytosol] + H+ [cytosol] + hexanesulfonate [cytosol] + phosphate [cytosol]
   Genes: unknown genes and g.2725.peg.3799

90. Mercury (Hg+2) ABC transporter
   ATP [cytosol] + H2O [cytosol] + Hg2+ [cytosol] -> ADP [cytosol] + H+ [cytosol] + Hg2+ [extracellular space] + phosphate [cytosol]
   Genes: g.2725.peg.1244 or g.2725.peg.3226

91. L-histidine transport via ABC system, EC 3.6.3.21
   ATP [cytosol] + H2O [cytosol] + L-histidine [extracellular space] -> ADP [cytosol] + H+ [cytosol] + L-histidine [cytosol] + phosphate [cytosol]
   Genes: g.2725.peg.2653 or (g.2725.peg.2875 or g.2725.peg.1740) or g.2725.peg.1537

92. Hypoxanthine Transport
   Hypoxanthine [extracellular space] <-> Hypoxanthine [cytosol]
   Genes: g.2725.peg.2729 or g.2725.peg.2460

93. L-isoleucine transport via ABC system
   ATP [cytosol] + H2O [cytosol] + L-isoleucine [extracellular space] -> ADP [cytosol] + H+ [cytosol] + L-isoleucine [cytosol] + phosphate [cytosol]
   Genes: (g.2725.peg.2457 or g.2725.peg.633 or g.2725.peg.3637 or g.2725.peg.1658) or g.2725.peg.102 or (g.2725.peg.24 or g.2725.peg.2700 or g.2725.peg.3864 or g.2725.peg.1475) or (g.2725.peg.3292 or g.2725.peg.1759 or g.2725.peg.330 or g.2725.peg.2588) or (g.2725.peg.1424 or g.2725.peg.2819 or g.2725.peg.3985 or g.2725.peg.699)

94. L-isoleucine reversible transport via proton symport
   H+ [extracellular space] + L-isoleucine [extracellular space] <-> H+ [cytosol] + L-isoleucine [cytosol]
   Genes: g.2725.peg.631

95. isethionate transport via ABC system
   ATP [cytosol] + H2O [cytosol] + Isethionic acid [extracellular space] -> ADP [cytosol] + H+ [cytosol] + Isethionic acid [cytosol] + phosphate [cytosol]
   Genes: unknown genes and g.2725.peg.3799

96. L-cysteate transport via ABC system
   L-cysteate(1-) [extracellular space] + ATP [cytosol] + H2O [cytosol] -> L-cysteate(1-) [cytosol] + ADP [cytosol] + H+ [cytosol] + phosphate [cytosol]
   Genes: g.2725.peg.3799 and unknown genes

97. L-leucine transport via ABC system
   ATP [cytosol] + H2O [cytosol] + L-leucine [extracellular space] -> ADP [cytosol] + H+ [cytosol] + L-leucine [cytosol] + phosphate [cytosol]
   Genes: (g.2725.peg.3637 or g.2725.peg.1658 or g.2725.peg.633 or g.2725.peg.2457) or g.2725.peg.102 or (g.2725.peg.24 or g.2725.peg.2700 or g.2725.peg.1475 or g.2725.peg.3864) or (g.2725.peg.330 or g.2725.peg.2588 or g.2725.peg.3292 or g.2725.peg.1759) or (g.2725.peg.699 or g.2725.peg.3985 or g.2725.peg.1424 or g.2725.peg.2819) or (g.2725.peg.1026 or g.2725.peg.1119)

98. L-leucine reversible transport via proton symport
   H+ [extracellular space] + L-leucine [extracellular space] <-> H+ [cytosol] + L-leucine [cytosol]
   Genes: g.2725.peg.631

99. L-lysine transport out via proton antiport reversible
   H+ [extracellular space] + L-lysinium(1+) [cytosol] <-> H+ [cytosol] + L-lysinium(1+) [extracellular space]
   Genes: g.2725.peg.2355 or g.2725.peg.668 or g.2725.peg.2328

100. L-Lactate Reversible Transport via Proton Symport
   H+ [extracellular space] + (S)-lactate [extracellular space] <-> H+ [cytosol] + (S)-lactate [cytosol]
   Genes: g.2725.peg.4224

101. maltohexaose transport via ABC system
   ATP [cytosol] + H2O [cytosol] + Maltohexaose [extracellular space] -> ADP [cytosol] + H+ [cytosol] + Maltohexaose [cytosol] + phosphate [cytosol]
   Genes: g.2725.peg.1530 or (g.2725.peg.2577 or g.2725.peg.2564 or g.2725.peg.1248) or (g.2725.peg.2863 or g.2725.peg.1855 or g.2725.peg.2459) or g.2725.peg.1891

102. Maltotriose transport via ABC system, EC 3.6.3
   ATP [cytosol] + H2O [cytosol] + maltotriose [extracellular space] -> ADP [cytosol] + H+ [cytosol] + maltotriose [cytosol] + phosphate [cytosol]
   Genes: g.2725.peg.1530 and (g.2725.peg.2577 or g.2725.peg.2564 or g.2725.peg.1248) and g.2725.peg.1891 and (g.2725.peg.1855 or g.2725.peg.2459 or g.2725.peg.2863)

103. maltose transport via ABC system, EC 3.6.3.19
   ATP [cytosol] + H2O [cytosol] + Maltose [extracellular space] -> ADP [cytosol] + H+ [cytosol] + Maltose [cytosol] + phosphate [cytosol]
   Genes: (g.2725.peg.1855 or g.2725.peg.2459 or g.2725.peg.2863) or (unknown gene and g.2725.peg.3934 and unknown gene) or (g.2725.peg.1530 and (g.2725.peg.1248 or g.2725.peg.2577 or g.2725.peg.2564) and g.2725.peg.1891)

104. maltose transport via PEP:Pyr PTS
   Maltose [extracellular space] + Phosphoenolpyruvate [cytosol] -> Maltose 6-phosphate [cytosol] + pyruvate [cytosol]
   Genes: unknown genes and g.2725.peg.3393 and unknown gene

105. L-malate reversible transport via proton symport
   H+ [extracellular space] + (S)-malate(2-) [extracellular space] <-> H+ [cytosol] + (S)-malate(2-) [cytosol]
   Genes: g.2725.peg.2995

106. mannose transport via ABC transporter
   ATP [cytosol] + H2O [cytosol] + D-Mannose [extracellular space] -> ADP [cytosol] + H+ [cytosol] + D-Mannose [cytosol] + phosphate [cytosol]

107. D-mannose transport via PEP:Pyr PTS
   D-Mannose [extracellular space] + Phosphoenolpyruvate [cytosol] -> D-Mannose 6-phosphate [cytosol] + pyruvate [cytosol]
   Genes: unknown genes and g.2725.peg.3393 and unknown genes

108. L-methionyl-L-alanine transport via ABC system
   ATP [cytosol] + H2O [cytosol] + L-methionyl-L-alanine [extracellular space] -> ADP [cytosol] + H+ [cytosol] + L-methionyl-L-alanine [cytosol] + phosphate [cytosol]
   Genes: (g.2725.peg.3854 or g.2725.peg.2190 or g.2725.peg.3702 or g.2725.peg.2188) or (g.2725.peg.506 or g.2725.peg.2256 or g.2725.peg.2288) or (g.2725.peg.3953 or g.2725.peg.2122 or g.2725.peg.3314 or g.2725.peg.3030 or g.2725.peg.2161) or (g.2725.peg.3707 or g.2725.peg.3008 or g.2725.peg.3875 or g.2725.peg.3116 or g.2725.peg.595 or g.2725.peg.2918 or g.2725.peg.3523 or g.2725.peg.3553 or g.2725.peg.2281 or g.2725.peg.2226 or g.2725.peg.1053 or g.2725.peg.905 or g.2725.peg.3501 or g.2725.peg.3871 or g.2725.peg.3273 or g.2725.peg.2748) or (g.2725.peg.2864 or g.2725.peg.3089 or g.2725.peg.2127 or g.2725.peg.2255 or g.2725.peg.2125 or g.2725.peg.3309)

109. D-methionine transport via ABC system
   ATP [cytosol] + H2O [cytosol] + D-Methionine [extracellular space] -> ADP [cytosol] + H+ [cytosol] + D-Methionine [cytosol] + phosphate [cytosol]
   Genes: (g.2725.peg.500 or g.2725.peg.2925) and unknown gene and (g.2725.peg.1569 or g.2725.peg.2416 or g.2725.peg.254)

110. L-methionine S-oxide transport via ABC system
   ATP [cytosol] + H2O [cytosol] + L-Methionine Sulfoxide [extracellular space] -> ADP [cytosol] + H+ [cytosol] + L-Methionine Sulfoxide [cytosol] + phosphate [cytosol]
   Genes: unknown gene and (g.2725.peg.254 or g.2725.peg.2416 or g.2725.peg.1569) and (g.2725.peg.2925 or g.2725.peg.500)

111. L-methionine-S-oxide reductase, reversible
   L-Methionine Sulfoxide + Reduced thioredoxin <-> H2O + L-methionine + Oxidized thioredoxin  (cytosol)
   Genes: g.2725.peg.1694

112. L-methionine R-oxide transport via ABC system
   ATP [cytosol] + H2O [cytosol] + L-methionine-R-sulfoxide [extracellular space] -> ADP [cytosol] + H+ [cytosol] + L-methionine-R-sulfoxide [cytosol] + phosphate [cytosol]
   Genes: unknown gene and (g.2725.peg.2416 or g.2725.peg.1569 or g.2725.peg.254) and (g.2725.peg.500 or g.2725.peg.2925)

113. L-methionine transport via ABC system
   ATP [cytosol] + H2O [cytosol] + L-methionine [extracellular space] -> ADP [cytosol] + H+ [cytosol] + L-methionine [cytosol] + phosphate [cytosol]
   Genes: (g.2725.peg.500 or g.2725.peg.2925) and unknown gene and (g.2725.peg.2416 or g.2725.peg.1569 or g.2725.peg.254)

114. magnesium transport via ABC system, EC 3.6.3.2
   ATP [cytosol] + H2O [cytosol] + magnesium [extracellular space] -> ADP [cytosol] + H+ [cytosol] + magnesium [cytosol] + phosphate [cytosol]
   Genes: unknown gene

115. Menaquinone secretion (menaquinone 7)
   Menaquinone 7 [extracellular space] -> Menaquinone 7 [cytosol]
   Genes: unknown gene

116. mannitol transport via PEP:Pyr PTS
   D-Mannitol [extracellular space] + Phosphoenolpyruvate [cytosol] -> D-Mannitol 1-phosphate [cytosol] + pyruvate [cytosol]
   Genes: g.2725.peg.3393 and unknown genes

117. manganese transport via ABC system, EC 3.6.3.35
   ATP [cytosol] + H2O [cytosol] + Mn2+ [extracellular space] -> ADP [cytosol] + H+ [cytosol] + Mn2+ [cytosol] + phosphate [cytosol]
   Genes: g.2725.peg.2471 and g.2725.peg.2599 and g.2725.peg.2722 and g.2725.peg.2710

118. manganese transport in via proton symport
   H+ [extracellular space] + Mn2+ [extracellular space] -> H+ [cytosol] + Mn2+ [cytosol]
   Genes: g.2725.peg.265

119. MOPS transport via ABC system
   ATP [cytosol] + H2O [cytosol] + 3-(n-Morpholino)Propanesulfonic Acid [extracellular space] -> ADP [cytosol] + H+ [cytosol] + 3-(n-Morpholino)Propanesulfonic Acid [cytosol] + phosphate [cytosol]
   Genes: g.2725.peg.3799 and unknown genes

120. methanesulfonate transport via ABC system (periplasm)
   ATP [cytosol] + H2O [cytosol] + methanesulfonate [extracellular space] -> ADP [cytosol] + H+ [cytosol] + methanesulfonate [cytosol] + phosphate [cytosol]
   Genes: unknown genes and g.2725.peg.3799

121. Nitrous oxide transport, diffusion
   Nitrous oxide [extracellular space] <-> Nitrous oxide [cytosol]

122. Nicotinic acid transport by proton symport reversible
   H+ [cytosol] + Nicotinate [cytosol] <-> H+ [extracellular space] + Nicotinate [extracellular space]

123. Sodium Proton Antiporter (H:Na Is 1:1)
   H+ [extracellular space] + Sodium [cytosol] <-> H+ [cytosol] + Sodium [extracellular space]
   Genes: g.2725.peg.3996 or g.2725.peg.3245

124. Transport of Ammonium ion
   Ammonium [extracellular space] <-> Ammonium [cytosol]
   Genes: g.2725.peg.1170

125. nitrate transport via ABC system
   ATP [cytosol] + H2O [cytosol] + Nitrate [extracellular space] -> ADP [cytosol] + H+ [cytosol] + Nitrate [cytosol] + phosphate [cytosol]
   Genes: g.2725.peg.2031 or g.2725.peg.3069

126. nitrate transport in via nitrite antiport
   Nitrite [cytosol] + Nitrate [extracellular space] -> Nitrite [extracellular space] + Nitrate [cytosol]

127. Transport of Nitric Oxide (Diffusion)
   Nitric oxide [extracellular space] <-> Nitric oxide [cytosol]

128. NADH:flavorubredoxin oxidoreductase, EC 1.7.1.14
   H+ + NADH + 2 Nitric oxide -> H2O + Nitrous oxide + NAD+  (cytosol)
   Genes: g.2725.peg.4268 or g.2725.peg.4354

129. O2 Transport (Diffusion)
   O2 [extracellular space] <-> O2 [cytosol]
   Genes: unknown gene

130. orntithine reversible transport in via proton symport
   H+ [extracellular space] + Ornithine [extracellular space] <-> H+ [cytosol] + Ornithine [cytosol]

131. Lead (Pb+2) ABC transporter
   ATP [cytosol] + H2O [cytosol] + Lead [cytosol] -> ADP [cytosol] + H+ [cytosol] + Lead [extracellular space] + phosphate [cytosol]
   Genes: g.2725.peg.1244 or g.2725.peg.3226

132. L-phenylalanine reversible transport via proton symport
   H+ [extracellular space] + L-phenylalanine [extracellular space] <-> H+ [cytosol] + L-phenylalanine [cytosol]

133. phosphate transport via ABC system, EC 3.6.3.27
   ATP [cytosol] + H2O [cytosol] + phosphate [extracellular space] -> ADP [cytosol] + H+ [cytosol] + 2 phosphate [cytosol]
   Genes: g.2725.peg.1430 and g.2725.peg.1038 and g.2725.peg.1799 and g.2725.peg.1058

134. Transport of Orthophosphate
   H+ [extracellular space] + phosphate [extracellular space] <-> H+ [cytosol] + phosphate [cytosol]
   Genes: g.2725.peg.3625

135. PIt7ir
   3 Sodium [extracellular space] + phosphate [extracellular space] -> 3 Sodium [cytosol] + phosphate [cytosol]
   Genes: g.2725.peg.0

136. Propionate transport via proton symport reversible
   H+ [cytosol] + propionate [cytosol] <-> H+ [extracellular space] + propionate [extracellular space]

137. Diphosphate export via proton symport
   H+ [cytosol] + Diphosphate [cytosol] -> H+ [extracellular space] + Diphosphate [extracellular space]
   Genes: g.2725.peg.3625

138. Transport of Proline via Pat4
   L-proline [extracellular space] <-> L-proline [cytosol]
   Genes: g.2725.peg.1106 or g.2725.peg.3135

139. L proline transport in via proton symport
   H+ [extracellular space] + L-proline [extracellular space] -> H+ [cytosol] + L-proline [cytosol]

140. Putrescine-ABC transport, EC 3.6.3.31
   ATP [cytosol] + H2O [cytosol] + Putrescine [extracellular space] -> ADP [cytosol] + H+ [cytosol] + phosphate [cytosol] + Putrescine [cytosol]
   Genes: unknown genes and g.2725.peg.2198 and g.2725.peg.2649 and unknown genes and g.2725.peg.2482

141. putrescine transport in via proton symport
   H+ [extracellular space] + Putrescine [extracellular space] <-> H+ [cytosol] + Putrescine [cytosol]

142. Pyridoxamine transport via ECF transporter
   ATP [cytosol] + H2O [cytosol] + Pyridoxamine [extracellular space] -> ADP [cytosol] + H+ [cytosol] + phosphate [cytosol] + Pyridoxamine [cytosol]

143. Pyridoxine transport via ECF transporter
   ATP [cytosol] + H2O [cytosol] + Pyridoxine [extracellular space] -> ADP [cytosol] + H+ [cytosol] + phosphate [cytosol] + Pyridoxine [cytosol]

144. Pyridoxal transport via ECF transporter
   ATP [cytosol] + H2O [cytosol] + Pyridoxal [extracellular space] -> ADP [cytosol] + H+ [cytosol] + phosphate [cytosol] + Pyridoxal [cytosol]

145. L-rhamnose transport via proton symport
   H+ [extracellular space] + L-Rhamnose [extracellular space] <-> H+ [cytosol] + L-Rhamnose [cytosol]

146. salicin transport via PEP:Pyr PTS
   Phosphoenolpyruvate [cytosol] + Salicin [extracellular space] -> pyruvate [cytosol] + Salicin 6-phosphate [cytosol]
   Genes: unknown genes and g.2725.peg.3393 and unknown genes

147. D sorbitol transport via PEPPyr PTS
   Phosphoenolpyruvate [cytosol] + D-glucitol [extracellular space] -> pyruvate [cytosol] + D-Sorbitol 6-phosphate [cytosol]
   Genes: g.2725.peg.3817 and unknown gene and g.2725.peg.3271 and g.2725.peg.3393 and g.2725.peg.3795

148. L-serine reversible transport via proton symport
   H+ [extracellular space] + L-serine [extracellular space] <-> H+ [cytosol] + L-serine [cytosol]
   Genes: g.2725.peg.3752 or g.2725.peg.3716

149. sulfite transport via permease
   Sulfite [extracellular space] <-> Sulfite [cytosol]

150. sulfate transport in via proton symport
   H+ [extracellular space] + sulfate [extracellular space] <-> H+ [cytosol] + sulfate [cytosol]
   Genes: g.2725.peg.1508

151. spermidine transport via ABC system, EC 3.6.3.31
   ATP [cytosol] + H2O [cytosol] + Spermidine [extracellular space] -> ADP [cytosol] + H+ [cytosol] + phosphate [cytosol] + Spermidine [cytosol]
   Genes: unknown genes and g.2725.peg.2198 and unknown gene and g.2725.peg.2649 and g.2725.peg.2482

152. succinate transport via proton symport
   H+ [extracellular space] + Succinate [extracellular space] <-> H+ [cytosol] + Succinate [cytosol]

153. sucrose transport via PEP:Pyr PTS
   Phosphoenolpyruvate [cytosol] + Sucrose [extracellular space] -> pyruvate [cytosol] + Sucrose 6-phosphate [cytosol]
   Genes: g.2725.peg.3393 and unknown genes

154. sulfoacetate transport via ABC system
   ATP [cytosol] + H2O [cytosol] + sulfoacetate [extracellular space] -> ADP [cytosol] + H+ [cytosol] + phosphate [cytosol] + sulfoacetate [cytosol]
   Genes: g.2725.peg.3799 and unknown genes

155. sulfate transport via ABC system, EC 3.6.3.25
   ATP [cytosol] + H2O [cytosol] + sulfate [extracellular space] -> ADP [cytosol] + H+ [cytosol] + phosphate [cytosol] + sulfate [cytosol]
   Genes: (g.2725.peg.936 or g.2725.peg.33) and (g.2725.peg.799 or g.2725.peg.227) and g.2725.peg.298 and (g.2725.peg.295 or g.2725.peg.237)

156. taurine transport via ABC system, EC 3.6.3.36
   ATP [cytosol] + H2O [cytosol] + Taurine [extracellular space] -> ADP [cytosol] + H+ [cytosol] + phosphate [cytosol] + Taurine [cytosol]
   Genes: (g.2725.peg.3799 and unknown genes or (g.2725.peg.2031 or g.2725.peg.3069) or g.2725.peg.2600 or g.2725.peg.2335 or g.2725.peg.2006

157. thiamine transport via ABC system
   ATP [cytosol] + H2O [cytosol] + Thiamin [extracellular space] -> ADP [cytosol] + H+ [cytosol] + phosphate [cytosol] + Thiamin [cytosol]
   Genes: g.2725.peg.1697 and (g.2725.peg.1562 or g.2725.peg.3371) and g.2725.peg.1389

158. L-threonine reversible transport via proton symport
   H+ [extracellular space] + L-threonine [extracellular space] <-> H+ [cytosol] + L-threonine [cytosol]

159. trehalose transport via PEP:Pyr PTS, EC 2.7.1.69
   Phosphoenolpyruvate [cytosol] + Trehalose [extracellular space] -> pyruvate [cytosol] + alpha,alpha-Trehalose 6-phosphate [cytosol]
   Genes: g.2725.peg.3393 and unknown genes

160. thiosulfate transport via ABC system, EC 3.6.3.25
   ATP [cytosol] + H2O [cytosol] + thiosulfate(2-) [extracellular space] -> ADP [cytosol] + H+ [cytosol] + phosphate [cytosol] + thiosulfate(2-) [cytosol]
   Genes: (g.2725.peg.936 or g.2725.peg.33) or g.2725.peg.298

161. Tyramine transport in via proton symport reversible
   H+ [extracellular space] + tyraminium [extracellular space] <-> H+ [cytosol] + tyraminium [cytosol]

162. L-tyrosine reversible transport via proton symport
   H+ [extracellular space] + L-tyrosine [extracellular space] <-> H+ [cytosol] + L-tyrosine [cytosol]

163. Urea Transport via Facilitate Diffusion
   Urea [extracellular space] <-> Urea [cytosol]
   Genes: g.2725.peg.4460

164. L-valine transport via ABC system
   ATP [cytosol] + H2O [cytosol] + L-valine [extracellular space] -> ADP [cytosol] + H+ [cytosol] + phosphate [cytosol] + L-valine [cytosol]
   Genes: (g.2725.peg.3637 or g.2725.peg.1658 or g.2725.peg.633 or g.2725.peg.2457) or g.2725.peg.102 or (g.2725.peg.1475 or g.2725.peg.3864 or g.2725.peg.24 or g.2725.peg.2700) or (g.2725.peg.1759 or g.2725.peg.3292 or g.2725.peg.2588 or g.2725.peg.330) or (g.2725.peg.3985 or g.2725.peg.1424 or g.2725.peg.2819 or g.2725.peg.699)

165. L-valine reversible transport via proton symport
   H+ [extracellular space] + L-valine [extracellular space] <-> H+ [cytosol] + L-valine [cytosol]
   Genes: g.2725.peg.631

166. xanthine transport in via proton symport
   H+ [extracellular space] + Xanthine [extracellular space] <-> H+ [cytosol] + Xanthine [cytosol]
   Genes: g.2725.peg.1160

167. D-xylose transport via ABC system
   ATP [cytosol] + H2O [cytosol] + aldehydo-D-xylose [extracellular space] -> ADP [cytosol] + H+ [cytosol] + phosphate [cytosol] + aldehydo-D-xylose [cytosol]
   Genes: (g.2725.peg.2246 or g.2725.peg.2387) and unknown gene and (g.2725.peg.2571 or g.2725.peg.2477)

168. Major Facilitator(MFS) TCDB:2.A.1.14.6
   Chloride [extracellular space] <-> Chloride [cytosol]
   Genes: unknown gene

169. Copper transport via ABC system, EC 3.6.3.4
   ATP [cytosol] + Cu2+ [extracellular space] + H2O [cytosol] -> ADP [cytosol] + Cu2+ [cytosol] + H+ [cytosol] + phosphate [cytosol]
   Genes: g.2725.peg.3226 or g.2725.peg.1244

170. Copper export via ATPase, EC 3.6.3, 3.6.3.4
   ATP [cytosol] + Cu2+ [cytosol] + H2O [cytosol] -> ADP [cytosol] + Cu2+ [extracellular space] + H+ [cytosol] + phosphate [cytosol]
   Genes: g.2725.peg.1244 or g.2725.peg.3226

171. D-ribose transport out via ABC system
   ATP [cytosol] + H2O [cytosol] + D-ribose [cytosol] -> ADP [cytosol] + H+ [cytosol] + phosphate [cytosol] + D-ribose [extracellular space]
   Genes: (g.2725.peg.2595 or g.2725.peg.3929 or g.2725.peg.3694 or g.2725.peg.2990 or g.2725.peg.2202 or g.2725.peg.3286 or g.2725.peg.3363 or g.2725.peg.1440 or g.2725.peg.3978 or g.2725.peg.1071 or g.2725.peg.1773 or g.2725.peg.3372 or g.2725.peg.2361 or g.2725.peg.2720 or g.2725.peg.3671 or g.2725.peg.3754) and (g.2725.peg.2208 or g.2725.peg.3432 or g.2725.peg.3221 or g.2725.peg.1298 or g.2725.peg.3076 or g.2725.peg.3359 or g.2725.peg.3874) and (g.2725.peg.3465 or g.2725.peg.3337 or g.2725.peg.3642 or g.2725.peg.3329 or g.2725.peg.1699) and g.2725.peg.202

172. D-ribose transport via ABC system, EC 3.6.3.17
   ATP [cytosol] + H2O [cytosol] + D-ribose [extracellular space] -> ADP [cytosol] + H+ [cytosol] + phosphate [cytosol] + D-ribose [cytosol]
   Genes: (g.2725.peg.3432 or g.2725.peg.2208 or g.2725.peg.1298 or g.2725.peg.3221 or g.2725.peg.3076 or g.2725.peg.3359 or g.2725.peg.3874) and (g.2725.peg.1071 or g.2725.peg.1440 or g.2725.peg.3978 or g.2725.peg.3372 or g.2725.peg.1773 or g.2725.peg.2361 or g.2725.peg.2595 or g.2725.peg.3694 or g.2725.peg.3929 or g.2725.peg.3363 or g.2725.peg.3286 or g.2725.peg.2990 or g.2725.peg.2202 or g.2725.peg.3754 or g.2725.peg.2720 or g.2725.peg.3671) and (g.2725.peg.3642 or g.2725.peg.3337 or g.2725.peg.3465 or g.2725.peg.1699 or g.2725.peg.3329) and g.2725.peg.202

Subsystem: Transport, extracellular